One subsystem of Carnobacterium_maltaromaticum_S39_bc39__testmultiplegenomes.RAST.fbamodel (TheMEMOLab/SalmonMicrobialGenomeAtlas_SMGA), a genome-scale metabolic model of Carnobacterium maltaromaticum: 5 reactions and 9 genes.
The model file names no subsystems; reactions are grouped by the subsystem or pathway that their identifiers have in BiGG, VMH, KEGG or MetaCyc, so a group may be only a fragment of its pathway.

1. Lactate NAD plus oxidoreductase, EC 1.1.1.28
   NAD + D-Lactate <=> NADH + Pyruvate + H+  (cytosol_0)
   Genes: Carnobacterium_maltaromaticum_S39_bc39__testmultiplegenomes.RAST.CDS.244 or Carnobacterium_maltaromaticum_S39_bc39__testmultiplegenomes.RAST.CDS.243

2. Acetyl-CoA:formate C-acetyltransferase, EC 2.3.1.54
   CoA + Pyruvate => Acetyl-CoA + Formate  (cytosol_0)
   Genes: Carnobacterium_maltaromaticum_S39_bc39__testmultiplegenomes.RAST.CDS.2372 or Carnobacterium_maltaromaticum_S39_bc39__testmultiplegenomes.RAST.CDS.2370 or Carnobacterium_maltaromaticum_S39_bc39__testmultiplegenomes.RAST.CDS.2371

3. (S)-Malate:NADP+ oxidoreductase(oxaloacetate-decarboxylating), EC 1.1.1.40
   NADP + L-Malate => NADPH + CO2 + Pyruvate  (cytosol_0)
   Genes: Carnobacterium_maltaromaticum_S39_bc39__testmultiplegenomes.RAST.CDS.227

4. S Lactoylglutathione methylglyoxal lyase isomerizing, EC 4.4.1.5
   (R)-S-Lactoylglutathione <=> GSH + 2-Oxopropanal  (cytosol_0)
   Genes: Carnobacterium_maltaromaticum_S39_bc39__testmultiplegenomes.RAST.CDS.3541

5. Acetyl phosphate phosphohydrolase, EC 3.6.1.7
   H2O + Acetylphosphate => Phosphate + Acetate + H+  (cytosol_0)
   Genes: Carnobacterium_maltaromaticum_S39_bc39__testmultiplegenomes.RAST.CDS.2982 or Carnobacterium_maltaromaticum_S39_bc39__testmultiplegenomes.RAST.CDS.2981

Genes: Carnobacterium_maltaromaticum_S39_bc39__testmultiplegenomes.RAST.CDS.244, Carnobacterium_maltaromaticum_S39_bc39__testmultiplegenomes.RAST.CDS.243, Carnobacterium_maltaromaticum_S39_bc39__testmultiplegenomes.RAST.CDS.227, Carnobacterium_maltaromaticum_S39_bc39__testmultiplegenomes.RAST.CDS.2372, Carnobacterium_maltaromaticum_S39_bc39__testmultiplegenomes.RAST.CDS.2370, Carnobacterium_maltaromaticum_S39_bc39__testmultiplegenomes.RAST.CDS.2371, Carnobacterium_maltaromaticum_S39_bc39__testmultiplegenomes.RAST.CDS.3541, Carnobacterium_maltaromaticum_S39_bc39__testmultiplegenomes.RAST.CDS.2982, Carnobacterium_maltaromaticum_S39_bc39__testmultiplegenomes.RAST.CDS.2981

Subsystem: Pyruvate metabolism